Organism: Mus musculus
Category: Metabolic

Reactions and transport:
1. NADH + Dihydroxyacetone phosphate + Hydrogen Ion => NAD + Glycerol 3-phosphate; catalysed by Glycerol-3-phosphate dehydrogenase [NAD(+)], cytoplasmic (Gpd1)
2. Isoeicosanoyl-CoA + Glycerol 3-phosphate => Coenzyme A + LPA(i-20:0/0:0); catalysed by Glycerol-3-phosphate acyltransferase 1, mitochondrial (Gpam)
3. Transport: LPA(i-20:0/0:0) [Mitochondrial Outer Membrane] => LPA(i-20:0/0:0) [Endoplasmic Reticulum Membrane]
4. LPA(i-20:0/0:0) + Isohexadecanoyl-CoA => Coenzyme A + PA(i-20:0/i-16:0); catalysed by 1-acyl-sn-glycerol-3-phosphate acyltransferase beta (Agpat2)
5. Water + PA(i-20:0/i-16:0) => DG(i-20:0/i-16:0/0:0) + Phosphate; catalysed by Phosphatidate phosphatase LPIN1 (Lpin1)
6. DG(i-20:0/i-16:0/0:0) + Isoheneicosanoyl-CoA => Coenzyme A + TG(i-20:0/i-16:0/i-21:0); catalysed by Diacylglycerol O-acyltransferase 1 (Dgat1)

Linked pathways:
Glycolysis via Dihydroxyacetone phosphate

Proteins:
Diacylglycerol O-acyltransferase 1 (Dgat1, Q9Z2A7); Glycerol-3-phosphate acyltransferase 1, mitochondrial (Gpam, Q61586); Phosphatidate phosphatase LPIN1 (Lpin1, Q91ZP3); 1-acyl-sn-glycerol-3-phosphate acyltransferase beta (Agpat2, Q8K3K7); Glycerol-3-phosphate dehydrogenase [NAD(+)], cytoplasmic (Gpd1, P13707)

Metabolites:
Coenzyme A; DG(i-20:0/i-16:0/0:0); Dihydroxyacetone phosphate; Glycerol 3-phosphate; Hydrogen Ion; Isoeicosanoyl-CoA; Isoheneicosanoyl-CoA; Isohexadecanoyl-CoA; LPA(i-20:0/0:0); NAD; NADH; PA(i-20:0/i-16:0); Phosphate; TG(i-20:0/i-16:0/i-21:0); Water

Description:
A triglyceride (TG, triacylglycerol, TAG, or triacylglyceride) is an ester derived from glycerol and three fatty acids. Triglycerides are the main constituents of body fat in humans and other animals, as well as vegetable fat. They are also present in the blood to enable the bidirectional transference of adipose fat and blood glucose from the liver, and are a major component of human skin oils (Wikipedia). De novo biosynthesis of triglycerides is also known as the phosphatidic acid pathway, and it is mainly associated with the liver and adipose tissue. All membrane-localized enzymes are coloured dark green in the image. First, dihydroxyacetone phosphate (or glycerone phosphate) from glycolysis is used by the cytosolic enzyme glycerol-3-phosphate dehydrogenase [NAD(+)] to synthesize sn-glycerol 3-phosphate. Second, the mitochondrial outer membrane enzyme glycerol-3-phosphate acyltransferase esterifies an acyl-group to the sn-1 position of sn-glycerol 3-phosphate to form 1-acyl-sn-glycerol 3-phosphate (lysophosphatidic acid or LPA). The next three steps are localized to the endoplasmic reticulum membrane. The enzyme 1-acyl-sn-glycerol-3-phosphate acyltransferase converts LPA into phosphatidic acid (1,2-diacyl-sn-glycerol 3-phosphate) by esterifying an acyl-group to the sn-2 position of the glycerol backbone. Next, magnesium-dependent phosphatidate phosphatase catalyzes the conversion of phosphatidic acid into diacylglycerol. Last, the enzyme diacylglycerol O-acyltransferase synthesizes triacylglycerol from diacylglycerol and a fatty acyl-CoA.

Pathway: De Novo Triacylglycerol Biosynthesis TG(i-20:0/i-16:0/i-21:0) (SMP0103923, PW104963)